Primary bile acid biosynthesis in Bacillus thuringiensis MC28
Subsystem of Path2Models BMID000000142330, a genome-scale metabolic model of Bacillus thuringiensis MC28. It holds 2 reactions and 1 gene.
The model assigns no subsystems; reactions are grouped by the KEGG pathway of their KEGG reaction, so a group may be only a fragment of its pathway. Arrows are two-way because the pipeline did not curate directions.

1. Glycocholate amidohydrolase (MNXR5927_i), EC 3.5.1.24
   glycocholate + H2O <-> glycine + cholate  (intracellular)
   Genes: MC28_G097

2. Taurocholate amidohydrolase (MNXR35763_i), EC 3.5.1.24
   H2O + Taurocholate <-> taurine + cholate  (intracellular)
   Genes: MC28_G097